Pathway: Metabolic pathways - Balearica regulorum gibbericeps (East African grey crowned-crane) (part 8 of 12)
KEGG pathway breg01100
Organism: Balearica regulorum gibbericeps (East African grey crowned-crane) (Eukaryotes > Animals > Birds > other Neoaves)
Derived from the reference map by orthology, which does not show that the pathway is active here.
Only part of this genome's gene assignments is listed here.

## Further reactions
  Adenosine <=> Adenine. Adenosine + Orthophosphate <=> Adenine + alpha-D-Ribose 1-phosphate (R01561, EC 2.4.2.1). Catalysed by purine-nucleoside phosphorylase: PNP; purine-nucleoside/S-methyl-5'-thioadenosine phosphorylase / adenosine deaminase: LACC1.
  AMP <=> Adenine. AMP + Diphosphate <=> Adenine + 5-Phospho-alpha-D-ribose 1-diphosphate (R00190, EC 2.4.2.7). Catalysed by adenine phosphoribosyltransferase: APRT (104629697).
  P1,P4-Bis(5'-adenosyl)tetraphosphate <=> ATP. P1,P4-Bis(5'-adenosyl)tetraphosphate + H2O <=> ATP + AMP (R00184, EC 3.6.1.17). Catalysed by bis(5'-nucleosidyl)-tetraphosphatase: NUDT2 (104642651).
  ATP <=> AMP. ATP + H2O <=> AMP + Diphosphate (R00087, EC 3.6.1.9). Catalysed by ectonucleotide pyrophosphatase/phosphodiesterase family member 1/3: ENPP3, ENPP1.
  ATP <=> 3',5'-Cyclic AMP. ATP <=> 3',5'-Cyclic AMP + Diphosphate (R00089, EC 4.6.1.1). Catalysed by adenylate cyclase 3: ADCY3; adenylate cyclase 7: ADCY7; adenylate cyclase 8: ADCY8; adenylate cyclase 9: ADCY9; adenylate cyclase 10: ADCY10.
  3',5'-Cyclic AMP <=> AMP. 3',5'-Cyclic AMP + H2O <=> AMP (R00191, EC 3.1.4.17, 3.1.4.53). Catalysed by cAMP-specific phosphodiesterase 4: PDE4B (104630743), PDE4D (104637747), PDE4C (104640477); cGMP-inhibited 3',5'-cyclic phosphodiesterase B: PDE3B; dual 3',5'-cyclic-AMP and -GMP phosphodiesterase 11: PDE11A; calcium/calmodulin-dependent 3',5'-cyclic nucleotide phosphodiesterase: PDE1A; high affinity cAMP-specific 3',5'-cyclic phosphodiesterase 7: PDE7A (104638616), PDE7B (104641936); high affinity cAMP-specific and IBMX-insensitive 3',5'-cyclic phosphodiesterase 8: PDE8B (104632827), PDE8A (104641861); cAMP and cAMP-inhibited cGMP 3',5'-cyclic phosphodiesterase 10: PDE10A; cGMP-inhibited 3',5'-cyclic phosphodiesterase A: PDE3A.
  dATP <=> dADP. dATP + Pyruvate <=> dADP + Phosphoenolpyruvate (R01138, EC 2.7.1.40). Catalysed by pyruvate kinase: PKM.
  dADP <=> dAMP. ATP + dAMP <=> ADP + dADP (R01547, EC 2.7.4.3). Catalysed by adenylate kinase: AK2, AK4, AK1, AK5, AK8, AK7; adenylate kinase: AK6.
  dAMP <=> Deoxyadenosine. dAMP + H2O <=> Deoxyadenosine + Orthophosphate (R02088, EC 3.1.3.5, 3.1.3.89). Catalysed by 5'-nucleotidase: NT5C, NT5C1A, NT5C1B, 104640541, NT5C2, NT5M; 5'-deoxynucleotidase: HDDC2; 5'-nucleotidase: NT5E.
  Deoxyadenosine <=> Deoxyinosine. Deoxyadenosine + H2O <=> Deoxyinosine + Ammonia (R02556, EC 3.5.4.4). Catalysed by adenosine deaminase: ADA; adenosine deaminase CECR1: ADA2.
  Deoxyadenosine <=> Adenine. Deoxyadenosine + Orthophosphate <=> Adenine + 2-Deoxy-D-ribose 1-phosphate (R02557, EC 2.4.2.1). Catalysed by purine-nucleoside phosphorylase: PNP.
  dAMP <=> Deoxyadenosine. ATP + Deoxyadenosine <=> ADP + dAMP (R02089, EC 2.7.1.76). Catalysed by deoxycitidine/deoxyadenosine/deoxyguanosine kinase: DCK.
  Hydrogen sulfide <=> S-Sulfanylglutathione. Hydrogen sulfide + Glutathione + Quinone <=> S-Sulfanylglutathione + Hydroquinone (R11929, EC 1.8.5.8). Catalysed by eukaryotic sulfide quinone oxidoreductase: SQOR (104630020).
  Cob(I)yrinate a,c diamide <=> Adenosyl cobyrinate a,c diamide. Cob(I)yrinate a,c diamide + ATP <=> Adenosyl cobyrinate a,c diamide + Triphosphate (R05220, EC 2.5.1.17). Catalysed by cob(I)alamin adenosyltransferase: MMAB.
  1-(5'-Phosphoribosyl)-5-amino-4-imidazolecarboxamide <=> 5-Amino-4-imidazolecarboxyamide. 1-(5'-Phosphoribosyl)-5-amino-4-imidazolecarboxamide + Diphosphate <=> 5-Amino-4-imidazolecarboxyamide + 5-Phospho-alpha-D-ribose 1-diphosphate (R04378, EC 2.4.2.7). Catalysed by adenine phosphoribosyltransferase: APRT.
  Hypoxanthine <=> Deoxyinosine. Deoxyinosine + Orthophosphate <=> Hypoxanthine + 2-Deoxy-D-ribose 1-phosphate (R02748, EC 2.4.2.1). Catalysed by purine-nucleoside phosphorylase: PNP.
  IMP <=> Hypoxanthine. IMP + Diphosphate <=> Hypoxanthine + 5-Phospho-alpha-D-ribose 1-diphosphate (R01132, EC 2.4.2.8). Catalysed by hypoxanthine phosphoribosyltransferase: HPRT1.
  IMP <=> GMP. IMP + Ammonia + NADP+ <=> GMP + NADPH + H+ (R01134, EC 1.7.1.7). Catalysed by GMP reductase: GMPR (104639241).
  Dimethylallyl diphosphate <=> tRNA containing 6-isopentenyladenosine. Dimethylallyl diphosphate + tRNA adenine <=> Diphosphate + tRNA containing 6-isopentenyladenosine (R01122, EC 2.5.1.75). Catalysed by tRNA dimethylallyltransferase: TRIT1 (104643118).
  3-Methyl-2-oxobutanoic acid <=> [Dihydrolipoyllysine-residue (2-methylpropanoyl)transferase] S-(2-methylpropanoyl)dihydrolipoyllysine. 3-Methyl-2-oxobutanoic acid + Enzyme N6-(lipoyl)lysine <=> [Dihydrolipoyllysine-residue (2-methylpropanoyl)transferase] S-(2-methylpropanoyl)dihydrolipoyllysine + CO2 (R01701, EC 1.2.4.4). Catalysed by 2-oxoisovalerate dehydrogenase E1 component subunit beta: BCKDHB.
  2-Oxobutanoate <=> 2-(alpha-Hydroxypropyl)thiamine diphosphate. 2-Oxobutanoate + Thiamin diphosphate <=> 2-(alpha-Hydroxypropyl)thiamine diphosphate + CO2 (R10996, EC 1.2.4.4). Catalysed by 2-oxoisovalerate dehydrogenase E1 component subunit beta: BCKDHB.
  2-(alpha-Hydroxypropyl)thiamine diphosphate <=> Enzyme N6-(S-propyldihydrolipoyl)lysine. 2-(alpha-Hydroxypropyl)thiamine diphosphate + Enzyme N6-(lipoyl)lysine <=> Enzyme N6-(S-propyldihydrolipoyl)lysine + Thiamin diphosphate (R10997, EC 1.2.4.4). Catalysed by 2-oxoisovalerate dehydrogenase E1 component subunit beta: BCKDHB.
  (S)-3-Methyl-2-oxopentanoic acid <=> [Dihydrolipoyllysine-residue (2-methylpropanoyl)transferase] S-(2-methylbutanoyl)dihydrolipoyllysine. (S)-3-Methyl-2-oxopentanoic acid + Enzyme N6-(lipoyl)lysine <=> [Dihydrolipoyllysine-residue (2-methylpropanoyl)transferase] S-(2-methylbutanoyl)dihydrolipoyllysine + CO2 (R04225, EC 1.2.4.4). Catalysed by 2-oxoisovalerate dehydrogenase E1 component subunit beta: BCKDHB.
  (S)-2-Methylbutanoyl-CoA <=> [Dihydrolipoyllysine-residue (2-methylpropanoyl)transferase] S-(2-methylbutanoyl)dihydrolipoyllysine. (S)-2-Methylbutanoyl-CoA + Enzyme N6-(dihydrolipoyl)lysine <=> CoA + [Dihydrolipoyllysine-residue (2-methylpropanoyl)transferase] S-(2-methylbutanoyl)dihydrolipoyllysine (R03174, EC 2.3.1.168). Catalysed by 2-oxoisovalerate dehydrogenase E2 component (dihydrolipoyl transacylase): DBT.
  D-Fructose <=> D-Fructose 6-phosphate. ATP + D-Fructose <=> ADP + D-Fructose 6-phosphate (R00760, EC 2.7.1.1). Catalysed by hexokinase: HK3, HK1, HK2, HKDC1.
  D-Fructose 1-phosphate <=> Glycerone phosphate. D-Fructose 1-phosphate <=> Glycerone phosphate + D-Glyceraldehyde (R02568, EC 4.1.2.13). Catalysed by fructose-bisphosphate aldolase, class I: ALDOC, ALDOB, ALDOA.
  alpha-D-Glucose <=> beta-D-Glucose (R01602, EC 5.1.3.3). Catalysed by aldose 1-epimerase: GALM.
  beta-D-Glucose <=> beta-D-Glucose 6-phosphate. ATP + beta-D-Glucose <=> ADP + beta-D-Glucose 6-phosphate (R01600, EC 2.7.1.1). Catalysed by hexokinase: HK3, HK1, HK2, HKDC1.
  beta-D-Glucose <=> beta-D-Glucose 6-phosphate. beta-D-Glucose + ADP <=> beta-D-Glucose 6-phosphate + AMP (R09086, EC 2.7.1.147). Catalysed by ADP-dependent glucokinase: ADPGK.
  alpha-D-Glucose 6-phosphate <=> alpha-D-Glucose. alpha-D-Glucose 6-phosphate + H2O <=> alpha-D-Glucose + Orthophosphate (R01788, EC 3.1.3.9). Catalysed by glucose-6-phosphatase: G6PC2 (104632425).
  (Man)1 (Ser/Thr)1 <=> (GlcNAc)1 (Man)1 (Ser/Thr)1. UDP-N-acetyl-D-glucosamine + G13027 <=> UDP + G13026 (R07619, EC 2.4.1.-). Catalysed by beta-1,2-N-acetylglucosaminyltransferase: 104633294, POMGNT1 (104643395).
  (GlcNAc)1 (Man)1 (Ser/Thr)1 <=> (GlcNAc)2 (Man)1 (Ser/Thr)1. UDP-N-acetyl-D-glucosamine + G13026 <=> UDP + G13028 (R07621, EC 2.4.1.-). Catalysed by mannosyl alpha-1,6-glycoprotein beta-1,6-N-acetyl-glucosaminyltransferase, isozyme B: MGAT5B.
  CTP <=> CMP. CTP + H2O <=> CMP + Diphosphate (R00515, EC 3.6.1.9, 3.6.1.-). Catalysed by ectonucleotide pyrophosphatase/phosphodiesterase family member 1/3: ENPP3, ENPP1; putative bifunctional nucleoside triphosphate pyrophosphatase / methyltransferase: ASMTL (104629752).
  CMP <=> Cytidine. CMP + H2O <=> Cytidine + Orthophosphate (R00511, EC 3.1.3.5, 3.1.3.91). Catalysed by 5'-nucleotidase: NT5C, NT5C1A, NT5C1B, 104640541, NT5C2, NT5M; 5'-nucleotidase: NT5E; 7-methylguanosine nucleotidase: NT5C3B (104633920), NT5C3A (104639311).
  Malonate <=> Malonyl-CoA. ATP + Malonate + CoA <=> AMP + Diphosphate + Malonyl-CoA (R12300, EC 6.2.1.76, 6.2.1.-). Catalysed by malonyl-CoA/methylmalonyl-CoA synthetase: ACSF3.
  Uracil <=> Pseudouridine 5'-phosphate. Uracil + D-Ribose 5-phosphate <=> Pseudouridine 5'-phosphate + H2O (R01055, EC 4.2.1.70). Catalysed by pseudouridylate synthase / pseudouridine kinase: 104641746.
  CMP <=> Cytidine. ATP + Cytidine <=> ADP + CMP (R00513, EC 2.7.1.48). Catalysed by uridine kinase: UCK2 (104633935), UCK1 (104633941), UCKL1 (104637883).
  CMP <=> Cytidine. UTP + Cytidine <=> UDP + CMP (R00516). Catalysed by uridine kinase: UCK2, UCK1, UCKL1.
  CMP <=> Cytidine. GTP + Cytidine <=> GDP + CMP (R00517, EC 2.7.1.48). Catalysed by uridine kinase: UCK2, UCK1, UCKL1.
  CMP <=> Cytidine. dATP + Cytidine <=> dADP + CMP (R01548). Catalysed by uridine kinase: UCK2, UCK1, UCKL1.
  CMP <=> Cytidine. dGTP + Cytidine <=> dGDP + CMP (R02091). Catalysed by uridine kinase: UCK2, UCK1, UCKL1.
  CMP <=> Cytidine. dCTP + Cytidine <=> dCDP + CMP (R02371). Catalysed by uridine kinase: UCK2, UCK1, UCKL1.
  CMP <=> Cytidine. dUTP + Cytidine <=> dUDP + CMP (R02372). Catalysed by uridine kinase: UCK2, UCK1, UCKL1.
  CTP <=> CDP. CTP + H2O <=> CDP + Orthophosphate (R00569, EC 3.6.1.5). Catalysed by apyrase: 104634551, 104634553, ENTPD3, ENTPD1.
  CDP <=> CMP. ATP + CMP <=> ADP + CDP (R00512, EC 2.7.4.14). Catalysed by UMP-CMP kinase: CMPK1; UMP-CMP kinase 2, mitochondrial: CMPK2.
  CDP <=> CMP. CDP + H2O <=> CMP + Orthophosphate (R00514, EC 3.6.1.5). Catalysed by apyrase: 104634551, 104634553, ENTPD3, ENTPD1.
  UTP <=> UDP. UTP + H2O <=> UDP + Orthophosphate (R00159, EC 3.6.1.5). Catalysed by apyrase: 104634551, 104634553, ENTPD3, ENTPD1.
  dUDP <=> dUMP. ATP + dUMP <=> ADP + dUDP (R02098, EC 2.7.4.9). Catalysed by dTMP kinase: DTYMK.
  dUMP <=> dCMP. dCMP + H2O <=> dUMP + Ammonia (R01663, EC 3.5.4.12). Catalysed by dCMP deaminase: DCTD (104641085).
  L-Lysine + Biotin <=> Biocytin. Biocytin + H2O <=> Biotin + L-Lysine (R01077, EC 3.5.1.12). Catalysed by biotinidase: BTD (104641131).
  D-Proline <=> 1-Pyrroline-2-carboxylate. D-Proline + Oxygen <=> 1-Pyrroline-2-carboxylate + Hydrogen peroxide (R02894, EC 1.4.3.3). Catalysed by D-amino-acid oxidase: DAO.
  Cadaverine <=> 5-Aminopentanal. Cadaverine + H2O + Oxygen <=> 5-Aminopentanal + Ammonia + Hydrogen peroxide (R06740, EC 1.4.3.21). Catalysed by primary-amine oxidase: 104637102.
  L-Serine <=> D-Serine (R00589, EC 5.1.1.18). Catalysed by serine racemase: SRR (104636003).
  L-Serine <=> L-Cysteine. L-Serine + Hydrogen sulfide <=> L-Cysteine + H2O (R00891, EC 4.2.1.22). Catalysed by cystathionine beta-synthase: 104638744, 104638745.
  L-Serine <=> 5,10-Methylenetetrahydromethanopterin. L-Serine + 5,6,7,8-Tetrahydromethanopterin <=> 5,10-Methylenetetrahydromethanopterin + Glycine + H2O (R09099, EC 2.1.2.1). Catalysed by glycine hydroxymethyltransferase: SHMT2, SHMT1.
  Chitin <=> N-Acetyl-D-glucosamine. Chitin + H2O <=> N-Acetyl-D-glucosamine + Chitin (R01206, EC 3.2.1.14). Catalysed by chitinase: CHIA (104643348).
  Chitin <=> Chitobiose. Chitin + H2O <=> Chitobiose + Chitin (R02334, EC 3.2.1.14). Catalysed by chitinase: CHIA.
  Chitobiose <=> N-Acetyl-D-glucosamine. Chitobiose + H2O <=> 2 N-Acetyl-D-glucosamine (R00022, EC 3.2.1.52). Catalysed by hexosaminidase: HEXA, HEXB.
  Uroporphyrinogen I <=> Coproporphyrinogen I. Uroporphyrinogen I <=> Coproporphyrinogen I + 4 CO2 (R04972, EC 4.1.1.37). Catalysed by uroporphyrinogen decarboxylase: UROD.
  Heme <=> Biliverdin. Heme + 3 [Reduced NADPH---hemoprotein reductase] + 3 Oxygen <=> Biliverdin + CO + Fe2+ + 3 [Oxidized NADPH---hemoprotein reductase] + 3 H2O (R00311, EC 1.14.14.18). Catalysed by heme oxygenase 1: HMOX1 (104640757); heme oxygenase 2: HMOX2 (104633711).
  Heme <=> Cytochrome c. Cytochrome c <=> Apocytochrome c + Heme (R02480, EC 4.4.1.17). Catalysed by cytochrome c heme-lyase: HCCS (104630522).
  Heme <=> Heme O. Heme + H2O + trans,trans-Farnesyl diphosphate <=> Heme O + Diphosphate (R07411, EC 2.5.1.141). Catalysed by heme o synthase: COX10 (104640279).
  Heme O <=> Heme A. Heme O + H2O + 2 Acceptor <=> Heme A + 2 Reduced acceptor (R07412, EC 1.17.99.9). Catalysed by heme a synthase: COX15 (104629938).
  L-Proline <=> Hydroxyproline. L-Proline + 2-Oxoglutarate + Oxygen <=> Hydroxyproline + Succinate + CO2 (R01252, EC 1.14.11.2). Catalysed by prolyl 4-hydroxylase: P4HA1 (104632018), P4HA2 (104634500), P4HA3 (104637696).
  Hydroxyproline <=> L-1-Pyrroline-3-hydroxy-5-carboxylate. Hydroxyproline + NAD+ <=> L-1-Pyrroline-3-hydroxy-5-carboxylate + NADH + H+ (R03291, EC 1.5.1.2). Catalysed by pyrroline-5-carboxylate reductase: PYCR3, PYCR1.
  Hydroxyproline <=> L-1-Pyrroline-3-hydroxy-5-carboxylate. Hydroxyproline + NADP+ <=> L-1-Pyrroline-3-hydroxy-5-carboxylate + NADPH + H+ (R03293, EC 1.5.1.2). Catalysed by pyrroline-5-carboxylate reductase: PYCR3, PYCR1.
  alpha-D-Ribose 1-phosphate <=> D-Ribose 5-phosphate (R01057, EC 5.4.2.2, 5.4.2.7). Catalysed by phosphoglucomutase: PGM1; phosphoglucomutase / phosphopentomutase: PGM2.
  UMP <=> UTP. UTP + H2O <=> UMP + Diphosphate (R00662, EC 3.6.1.9, 3.6.1.-). Catalysed by ectonucleotide pyrophosphatase/phosphodiesterase family member 1/3: ENPP3, ENPP1; putative bifunctional nucleoside triphosphate pyrophosphatase / methyltransferase: ASMTL.
  UMP <=> Uridine. UMP + H2O <=> Uridine + Orthophosphate (R00963, EC 3.1.3.5). Catalysed by 5'-nucleotidase: NT5C, NT5C1A, NT5C1B, 104640541, NT5C2, NT5M; 5'-nucleotidase: NT5E.
  UMP <=> Uridine. UTP + Uridine <=> UDP + UMP (R00967). Catalysed by uridine kinase: UCK2, UCK1, UCKL1.
  UMP <=> Uridine. GTP + Uridine <=> GDP + UMP (R00968, EC 2.7.1.48). Catalysed by uridine kinase: UCK2, UCK1, UCKL1.
  UMP <=> Uridine. ITP + Uridine <=> IDP + UMP (R00970). Catalysed by uridine kinase: UCK2, UCK1, UCKL1.
  UMP <=> Uridine. dGTP + Uridine <=> dGDP + UMP (R01880). Catalysed by uridine kinase: UCK2, UCK1, UCKL1.
  UMP <=> Uridine. dTTP + Uridine <=> dTDP + UMP (R02097). Catalysed by uridine kinase: UCK2, UCK1, UCKL1.
  UMP <=> Uridine. dCTP + Uridine <=> dCDP + UMP (R02327). Catalysed by uridine kinase: UCK2, UCK1, UCKL1.
  UMP <=> Uridine. dUTP + Uridine <=> dUDP + UMP (R02332). Catalysed by uridine kinase: UCK2, UCK1, UCKL1.
  Riboflavin <=> FMN. FMN + H2O <=> Riboflavin + Orthophosphate (R00548, EC 3.1.3.2). Catalysed by low molecular weight phosphotyrosine protein phosphatase: ACP1; lysosomal acid phosphatase: ACP2 (104630627).
  FAD <=> FMN. FAD + H2O <=> AMP + FMN (R00160, EC 3.6.1.9). Catalysed by ectonucleotide pyrophosphatase/phosphodiesterase family member 1/3: ENPP3, ENPP1.
  Thiamin diphosphate <=> Thiamin monophosphate. Thiamin diphosphate + H2O <=> Thiamin monophosphate + Orthophosphate (R00615, EC 3.6.1.15). Catalysed by nucleoside-triphosphatase: NTPCR.
  Thiamin diphosphate <=> Thiamin triphosphate. Thiamin diphosphate + ADP <=> Thiamin triphosphate + AMP (R11319, EC 2.7.4.3). Catalysed by adenylate kinase: AK2, AK4, AK1, AK5, AK8, AK7.
  1-Phosphatidyl-D-myo-inositol <=> Inositol 1-phosphate. 1-Phosphatidyl-D-myo-inositol + H2O <=> Inositol 1-phosphate + 1,2-Diacyl-sn-glycerol (R03332, EC 3.1.4.11). Catalysed by phosphatidylinositol phospholipase C, gamma-1: 104637705, PLCG1; phosphatidylinositol phospholipase C, delta: PLCD3, PLCD1, PLCD4; phosphatidylinositol phospholipase C, beta: PLCB4, PLCB2, PLCB1; phosphatidylinositol phospholipase C, gamma-2: PLCG2; phosphatidylinositol phospholipase C, epsilon: PLCE1; phosphatidylinositol phospholipase C, zeta: PLCZ1; phosphatidylinositol phospholipase C, eta: PLCH1, PLCH2.
  Inositol 1-phosphate <=> myo-Inositol. Inositol 1-phosphate + H2O <=> myo-Inositol + Orthophosphate (R01185, EC 3.1.3.25). Catalysed by myo-inositol-1(or 4)-monophosphatase: IMPA1, IMPA2.
  1-Phosphatidyl-D-myo-inositol <=> 1-Phosphatidyl-1D-myo-inositol 3-phosphate. ATP + 1-Phosphatidyl-D-myo-inositol <=> ADP + 1-Phosphatidyl-1D-myo-inositol 3-phosphate (R03362, EC 2.7.1.137, 2.7.1.154). Catalysed by phosphatidylinositol 3-kinase: PIK3C3 (104637959); phosphatidylinositol-4-phosphate 3-kinase: PIK3C2A (104631875).
  1-Phosphatidyl-D-myo-inositol <=> 1-Phosphatidyl-1D-myo-inositol 3-phosphate. 1-Phosphatidyl-1D-myo-inositol 3-phosphate + H2O <=> 1-Phosphatidyl-D-myo-inositol + Orthophosphate (R03363, EC 3.1.3.64, 3.1.3.67). Catalysed by myotubularin: MTM1 (104634358); phosphatidylinositol-3,4,5-trisphosphate 3-phosphatase and dual-specificity protein phosphatase PTEN: PTEN (104633922).
  1-Phosphatidyl-D-myo-inositol <=> 1-Phosphatidyl-1D-myo-inositol 4-phosphate. 1-Phosphatidyl-1D-myo-inositol 4-phosphate + H2O <=> 1-Phosphatidyl-D-myo-inositol + Orthophosphate (R11680, EC 3.1.3.-). Catalysed by phosphatidylinositol 4-phosphatase: SACM1L (104638853); phosphatidylinositol 4-phosphatase: INPP5F (104641360).
  1-Phosphatidyl-1D-myo-inositol 4-phosphate <=> 1-Phosphatidyl-D-myo-inositol 4,5-bisphosphate. 1-Phosphatidyl-D-myo-inositol 4,5-bisphosphate + H2O <=> 1-Phosphatidyl-1D-myo-inositol 4-phosphate + Orthophosphate (R04404, EC 3.1.3.36). Catalysed by inositol polyphosphate 5-phosphatase INPP5B/F: OCRL (104629502), INPP5B (104630069); inositol polyphosphate 5-phosphatase INPP5E: INPP5E (104643146); synaptojanin: SYNJ2 (104635748), SYNJ1 (104641478).
  1-Phosphatidyl-1D-myo-inositol 4-phosphate <=> 1-Phosphatidyl-1D-myo-inositol 3,4-bisphosphate. ATP + 1-Phosphatidyl-1D-myo-inositol 4-phosphate <=> ADP + 1-Phosphatidyl-1D-myo-inositol 3,4-bisphosphate (R05795, EC 2.7.1.154). Catalysed by phosphatidylinositol-4-phosphate 3-kinase: PIK3C2A.
  1-Phosphatidyl-1D-myo-inositol 3,4-bisphosphate <=> 1-Phosphatidyl-1D-myo-inositol 3-phosphate. 1-Phosphatidyl-1D-myo-inositol 3,4-bisphosphate + H2O <=> 1-Phosphatidyl-1D-myo-inositol 3-phosphate + Orthophosphate (R07299, EC 3.1.3.66). Catalysed by inositol polyphosphate-4-phosphatase: INPP4B, INPP4A.
  (GlcN)1 (Ino-P)1 <=> 6-(alpha-D-glucosaminyl)-1D-myo-inositol. G00144 + H2O <=> 6-(alpha-D-glucosaminyl)-1D-myo-inositol + Phosphatidate (R06623, EC 3.1.4.50). Catalysed by glycosylphosphatidylinositol phospholipase D: GPLD1 (104642207).
  (GlcN)1 (Ino(acyl)-P)1 (Man)3 (EtN)1 (P)1 <=> (GlcN)1 (Ino(acyl)-P)1 (Man)4 (EtN)1 (P)1. Dolichyl phosphate D-mannose + G00149 <=> Dolichyl phosphate + G00140 (R07129, EC 2.4.1.-). Catalysed by GPI mannosyltransferase 4: PIGZ (104629881).
  (GlcN)1 (Ino(acyl)-P)1 (Man)4 (EtN)1 (P)1 <=> (GlcN)1 (Ino(acyl)-P)1 (Man)4 (EtN)2 (P)2. Phosphatidylethanolamine + G00140 <=> 1,2-Diacyl-sn-glycerol + G00141 (R05923, EC 2.7.-.-). Catalysed by GPI ethanolamine phosphate transferase 2/3 subunit F: PIGF; GPI ethanolamine phosphate transferase 3 subunit O: PIGO.
  (GlcN)1 (Ino(acyl)-P)1 (Man)4 (EtN)2 (P)2 <=> (GlcN)1 (Ino(acyl)-P)1 (Man)4 (EtN)3 (P)3. Phosphatidylethanolamine + G00141 <=> 1,2-Diacyl-sn-glycerol + G00151 (R05924, EC 2.7.-.-). Catalysed by GPI ethanolamine phosphate transferase 2/3 subunit F: PIGF; ethanolamine phosphate transferase 2 subunit G: PIGG.
  2-Polyprenyl-6-methoxyphenol <=> 2-Polyprenyl-6-methoxy-1,4-benzoquinone. 2-Polyprenyl-6-methoxyphenol + Oxygen <=> 2-Polyprenyl-6-methoxy-1,4-benzoquinone + H2O (R08773, EC 1.14.13.-). Catalysed by 4-hydroxy-3-polyprenylbenzoate 5-hydroxylase / 2-methoxy-6-polyprenylphenol 4-hydroxylase: COQ6.
  2-Polyprenyl-6-methoxy-1,4-benzoquinone <=> 2-Polyprenyl-3-methyl-6-methoxy-1,4-benzoquinone. 2-Polyprenyl-6-methoxy-1,4-benzoquinone + S-Adenosyl-L-methionine <=> 2-Polyprenyl-3-methyl-6-methoxy-1,4-benzoquinone + S-Adenosyl-L-homocysteine (R08774). Catalysed by 2-methoxy-6-polyprenyl-1,4-benzoquinol methylase: COQ5.
  2-Polyprenyl-3-methyl-6-methoxy-1,4-benzoquinone <=> 2-Polyprenyl-3-methyl-5-hydroxy-6-methoxy-1,4-benzoquinone. 2-Polyprenyl-3-methyl-6-methoxy-1,4-benzoquinone + Reduced acceptor + Oxygen <=> 2-Polyprenyl-3-methyl-5-hydroxy-6-methoxy-1,4-benzoquinone + Acceptor + H2O (R08775, EC 1.14.13.-). Catalysed by 3-demethoxyubiquinol 3-hydroxylase: COQ7.
  UDP-glucose <=> D-Glucose 1-phosphate. UDP-glucose + H2O <=> UMP + D-Glucose 1-phosphate (R00287, EC 3.6.1.9). Catalysed by ectonucleotide pyrophosphatase/phosphodiesterase family member 1/3: ENPP3, ENPP1.
  Sucrose <=> D-Glucose + D-Fructose. Sucrose + H2O <=> D-Fructose + D-Glucose (R00801, EC 3.2.1.20). Catalysed by alpha-glucosidase: 104635661; neutral alpha-glucosidase C: GANC (104631900).
  D-Glucose 1-phosphate <=> alpha-D-Glucose 1,6-bisphosphate. 3-Phospho-D-glyceroyl phosphate + D-Glucose 1-phosphate <=> 3-Phospho-D-glycerate + alpha-D-Glucose 1,6-bisphosphate (R01660, EC 2.7.1.106). Catalysed by glucose-1,6-bisphosphate synthase: PGM2L1 (104635248).
  Cellobiose <=> D-Glucose. Cellobiose + H2O <=> 2 D-Glucose (R00306, EC 3.2.1.21). Catalysed by beta-glucosidase: 104641356.
  Cellodextrin <=> Cellobiose. Cellodextrin + (n-2) H2O <=> (n-2) D-Glucose + Cellobiose (R02887, EC 3.2.1.21). Catalysed by beta-glucosidase: 104641356.
  beta-D-Glucoside <=> D-Glucose. beta-D-Glucoside + H2O <=> D-Glucose + ROH (R03527, EC 3.2.1.21). Catalysed by beta-glucosidase: 104641356.
  UDP-glucuronate <=> D-Glucuronate. UDP-glucuronate + H2O <=> UDP + D-Glucuronate (R08615, EC 2.4.1.17). Catalysed by glucuronosyltransferase: 104631863, UGT2A2, 104637473, 104637474.
  D-Glucuronolactone <=> D-Glucarate. D-Glucuronolactone + NAD+ + 2 H2O <=> D-Glucarate + NADH + H+ (R02957, EC 1.2.1.3). Catalysed by aldehyde dehydrogenase (NAD+): ALDH2; aldehyde dehydrogenase family 9 member A1: ALDH9A1; aldehyde dehydrogenase family 7 member A1: ALDH7A1.
  L-Arabitol <=> L-Arabinose. L-Arabitol + NAD+ <=> L-Arabinose + NADH + H+ (R01758, EC 1.1.1.21). Catalysed by aldehyde reductase: 104632186, 104632770, 104640134, 104640135.
  L-Arabitol <=> L-Arabinose. L-Arabitol + NADP+ <=> L-Arabinose + NADPH + H+ (R01759, EC 1.1.1.21). Catalysed by aldehyde reductase: 104632186, 104632770, 104640134, 104640135.
  (GlcNAc)3 (Man)3 (Asn)1 <=> (GlcNAc)3 (LFuc)1 (Man)3 (Asn)1. GDP-L-fucose + G00014 <=> GDP + G10770 (R09319, EC 2.4.1.68). Catalysed by glycoprotein 6-alpha-L-fucosyltransferase: FUT8.
  (Gal)1 (GlcNAc)3 (LFuc)1 (Man)3 (Asn)1 <=> (Gal)1 (GlcNAc)2 (LFuc)1 (Man)3 (Asn)1. G13057 + H2O <=> N-Acetyl-D-glucosamine + G13058 (R09323, EC 3.2.1.52). Catalysed by hexosaminidase: HEXD (104629760), 104636676.
  Indole-3-acetaldehyde <=> Indole-3-acetate. Indole-3-acetaldehyde + NAD+ + H2O <=> Indole-3-acetate + NADH + H+ (R02678, EC 1.2.1.3). Catalysed by aldehyde dehydrogenase (NAD+): ALDH2; aldehyde dehydrogenase family 9 member A1: ALDH9A1; aldehyde dehydrogenase family 7 member A1: ALDH7A1.
  L-Tryptophan <=> Indolepyruvate. L-Tryptophan + H2O + Oxygen <=> Indolepyruvate + Ammonia + Hydrogen peroxide (R00677, EC 1.4.3.2). Catalysed by L-amino-acid oxidase: IL4I1.
  3,4-Dihydroxyphenylacetaldehyde <=> 3,4-Dihydroxyphenylacetate. 3,4-Dihydroxyphenylacetaldehyde + NAD+ + H2O <=> 3,4-Dihydroxyphenylacetate + NADH + H+ (R03300, EC 1.2.1.5). Catalysed by aldehyde dehydrogenase (NAD(P)+): 104634770, 104641978.
  3,4-Dihydroxyphenylacetaldehyde <=> 3,4-Dihydroxyphenylacetate. 3,4-Dihydroxyphenylacetaldehyde + NADP+ + H2O <=> 3,4-Dihydroxyphenylacetate + NADPH + H+ (R03302, EC 1.2.1.5). Catalysed by aldehyde dehydrogenase (NAD(P)+): 104634770, 104641978.
  L-Formylkynurenine <=> Formylanthranilate. L-Formylkynurenine + H2O <=> Formylanthranilate + L-Alanine (R03936, EC 3.7.1.3). Catalysed by kynureninase: KYNU.
  Anthranilate <=> L-Kynurenine. L-Kynurenine + H2O <=> Anthranilate + L-Alanine (R00987, EC 3.7.1.3). Catalysed by kynureninase: KYNU.
  L-Kynurenine <=> 4-(2-Aminophenyl)-2,4-dioxobutanoate. L-Kynurenine + 2-Oxoglutarate <=> 4-(2-Aminophenyl)-2,4-dioxobutanoate + L-Glutamate (R01956, EC 2.6.1.7). Catalysed by kynurenine---oxoglutarate transaminase / cysteine-S-conjugate beta-lyase / glutamine---phenylpyruvate transaminase: KYAT3, KYAT1; kynurenine/2-aminoadipate aminotransferase: AADAT.
  3-Hydroxyanthranilate <=> Cinnavalininate. 2 3-Hydroxyanthranilate + 4 Oxygen <=> Cinnavalininate + 2 Superoxide + 2 Hydrogen peroxide + 2 H+ (R02670, EC 1.11.1.6). Catalysed by catalase: CAT (104634229).
  Nicotinate D-ribonucleotide <=> Nicotinate. Nicotinate D-ribonucleotide + Diphosphate + ADP + Orthophosphate <=> Nicotinate + 5-Phospho-alpha-D-ribose 1-diphosphate + ATP + H2O + H+ (R01724, EC 6.3.4.21). Catalysed by nicotinate phosphoribosyltransferase: NAPRT (104639023).
  1-Methylnicotinamide <=> N1-Methyl-4-pyridone-5-carboxamide. 1-Methylnicotinamide + Oxygen + H2O <=> N1-Methyl-4-pyridone-5-carboxamide + Hydrogen peroxide + H+ (R04085, EC 1.2.3.1). Catalysed by aldehyde oxidase: AOX1.
  1-Methylnicotinamide <=> N1-Methyl-2-pyridone-5-carboxamide. 1-Methylnicotinamide + Oxygen + H2O <=> N1-Methyl-2-pyridone-5-carboxamide + Hydrogen peroxide + H+ (R08408, EC 1.2.3.1). Catalysed by aldehyde oxidase: AOX1.
  Nicotinate D-ribonucleotide <=> Deamino-NAD+. Deamino-NAD+ + H2O <=> AMP + Nicotinate D-ribonucleotide (R03004, EC 3.6.1.22, 3.6.1.9). Catalysed by ectonucleotide pyrophosphatase/phosphodiesterase family member 1/3: ENPP3, ENPP1; NAD+ diphosphatase: NUDT12 (104629021), NUDT13 (104632678).
  Nicotinate D-ribonucleotide <=> Nicotinate D-ribonucleoside. Nicotinate D-ribonucleotide + H2O <=> Nicotinate D-ribonucleoside + Orthophosphate (R03346, EC 3.1.3.5). Catalysed by 5'-nucleotidase: NT5C, NT5C1A, NT5C1B, 104640541, NT5C2, NT5M; 5'-nucleotidase: NT5E.
  Nicotinate D-ribonucleoside <=> Nicotinate. Nicotinate D-ribonucleoside + Orthophosphate <=> Nicotinate + alpha-D-Ribose 1-phosphate + H+ (R02295, EC 2.4.2.1). Catalysed by purine-nucleoside phosphorylase: PNP.
  Nicotinate D-ribonucleotide <=> Nicotinate D-ribonucleoside. Nicotinate D-ribonucleotide + ADP <=> Nicotinate D-ribonucleoside + ATP (R03347, EC 2.7.1.173). Catalysed by nicotinamide/nicotinate riboside kinase: 104631042, NMRK1 (104636573), NMRK2 (104637361).
  NAD+ <=> Nicotinamide. NAD+ + H2O <=> Nicotinamide + ADP-ribose (R00102, EC 3.2.2.6). Catalysed by ADP-ribosyl cyclase 1: CD38 (104629678); ADP-ribosyl cyclase 2: BST1 (104631650); NAD(+) hydrolase SARM1: SARM1 (104635468).
  NAD+ <=> NADP+. ATP + NAD+ <=> ADP + NADP+ (R00104, EC 2.7.1.23). Catalysed by NAD+ kinase: NADK (104632987), NADK2 (104640401).
  NAD+ <=> Nicotinamide. NAD+ + Histone N6-acetyl-L-lysine + H2O <=> Nicotinamide + Histone-L-lysine + O-Acetyl-ADP-ribose + H+ (R10633, EC 2.3.1.286). Catalysed by NAD-dependent protein deacetylase sirtuin 1: SIRT1 (104638414); NAD-dependent protein deacetylase sirtuin 3: SIRT3 (104632830); NAD-dependent protein deacetylase/lipoamidase sirtuin 4: SIRT4 (104632415); NAD-dependent protein deacetylase sirtuin 5: SIRT5 (104635544); NAD-dependent protein deacetylase sirtuin 6: SIRT6 (104632928), 104642254; NAD-dependent protein deacetylase sirtuin 7: SIRT7 (104644093).
  NAD+ <=> Nicotinamide. NAD+ + Protein N6-acetyl-L-lysine + H2O <=> Nicotinamide + Protein lysine + O-Acetyl-ADP-ribose + H+ (R10634, EC 2.3.1.286). Catalysed by NAD-dependent protein deacetylase sirtuin 1: SIRT1; NAD-dependent protein deacetylase sirtuin 3: SIRT3; NAD-dependent protein deacetylase/lipoamidase sirtuin 4: SIRT4; NAD-dependent protein deacetylase sirtuin 5: SIRT5; NAD-dependent protein deacetylase sirtuin 6: SIRT6, 104642254; NAD-dependent protein deacetylase sirtuin 7: SIRT7.
  NAD+ <=> NADP+. NADPH + NAD+ + H+ <=> NADP+ + NADH + H+ (R13176, EC 7.1.1.1). Catalysed by proton-translocating NAD(P)+ transhydrogenase: NNT (104641307).
  dGDP <=> dGTP. dGTP + Pyruvate <=> dGDP + Phosphoenolpyruvate (R01858, EC 2.7.1.40). Catalysed by pyruvate kinase: PKM.
  dCDP <=> dCMP. ATP + dCMP <=> ADP + dCDP (R01665, EC 2.7.4.14). Catalysed by UMP-CMP kinase: CMPK1; UMP-CMP kinase 2, mitochondrial: CMPK2.
  Links Enzyme N6-(lipoyl)lysine + 4-Methyl-2-oxopentanoate and [Dihydrolipoyllysine-residue (2-methylpropanoyl)transferase] S-(3-methylbutanoyl)dihydrolipoyllysine. 4-Methyl-2-oxopentanoate + Enzyme N6-(lipoyl)lysine <=> [Dihydrolipoyllysine-residue (2-methylpropanoyl)transferase] S-(3-methylbutanoyl)dihydrolipoyllysine + CO2 (R01702, EC 1.2.4.4). Catalysed by 2-oxoisovalerate dehydrogenase E1 component subunit beta: BCKDHB.
